Path2Models BMID000000140548: Lysine biosynthesis
Organism: Staphylococcus pseudintermedius (strain HKU10-03)
19 reactions and 29 genes.
The model assigns no subsystems; reactions are grouped by the KEGG pathway of their KEGG reaction, so a group may be only a fragment of its pathway. Arrows are two-way because the pipeline did not curate directions.

1. ATP:L-aspartate 4-phosphotransferase (MNXR861_i), EC 2.7.2.4
   ATP + L-aspartate(1-) <=> 4-phosphonato-L-aspartic acid(2-) + ADP  (intracellular)
   Genes: SPSINT_1058 or MetaCyc_GH0P_1083_MONOMER

2. L-Aspartate-4-semialdehyde:NADP+ oxidoreductase (phosphorylating) (MNXR832_i), EC 1.2.1.11
   H(+) + 4-phosphonato-L-aspartic acid(2-) + NADPH <=> L-aspartate 4-semialdehyde + NADP(+) + phosphate  (intracellular)
   Genes: SPSINT_1104 or MetaCyc_GH0P_1129_MONOMER

3. L-Homoserine:NAD+ oxidoreductase (MNXR3044_i), EC 1.1.1.3
   H(+) + NADH(2-) + L-aspartate 4-semialdehyde <=> L-homoserine zwitterion + NAD(+)  (intracellular)
   Genes: SPSINT_1059

4. L-homoserine:NADP+ oxidoreductase (MNXR3045_i), EC 1.1.1.3
   H(+) + L-aspartate 4-semialdehyde + NADPH <=> L-homoserine zwitterion + NADP(+)  (intracellular)
   Genes: SPSINT_1059 or MetaCyc_GH0P_1084_MONOMER

5. 2,3,4,5-Tetrahydrodipicolinate:NADP+ oxidoreductase (MNXR1556_i), EC 1.3.1.26
   H(+) + NADPH + (S)-2,3-dihydrodipicolinate <=> (S)-2,3,4,5-tetrahydrodipicolinate(2-) + NADP(+)  (intracellular)
   Genes: SPSINT_1106

6. LysW-gamma-L-alpha-aminoadipate 6-semialdehyde:NADP+ 6-oxidoreductase (phosphorylating) (MNXR19007_i), EC 1.2.1.-
   H(+) + LysW-gamma-L-alpha-aminoadipyl 6-phosphate + NADPH <=> 2 H(+) + LysW-gamma-L-alpha-aminoadipate 6-semialdehyde + NADP(+) + phosphate  (intracellular)
   Genes: SPSINT_0763

7. 2,3,4,5-Tetrahydrodipicolinate:NAD+ oxidoreductase (MNXR15595_i), EC 1.3.1.26
   H(+) + NADH(2-) + (S)-2,3-dihydrodipicolinate <=> (S)-2,3,4,5-tetrahydrodipicolinate(2-) + NAD(+)  (intracellular)
   Genes: SPSINT_1106

8. Acetyl-CoA:L-2,3,4,5-tetrahydrodipicolinate N2-acetyltransferase (MNXR7835_i), EC 2.3.1.89
   H2O + acetyl-CoA(4-) + (S)-2,3,4,5-tetrahydrodipicolinate(2-) <=> CoA + (S)-2-acetamido-6-oxopimelate(2-)  (intracellular)
   Genes: SPSINT_1107 or MetaCyc_GH0P_1132_MONOMER

9. R04467 (MNXR36038_i), EC 2.6.1.-
   (S)-2-acetamido-6-oxopimelate(2-) + L-glutamate <=> N-acetyl-LL-2,6-diaminopimelate(1-) + 2-oxoglutarate  (intracellular)
   Genes: SPSINT_0743 or SPSINT_2317

10. N-Succinyl-L-2,6-diaminoheptanedioate:2-oxoglutarate amino-transferase (MNXR32377_i), EC 2.6.1.17
   L-2-succinylamino-6-oxoheptanedioate(3-) + L-glutamate <=> N-(3-carboxylatopropionyl)-LL-2,6-diaminopimelate(2-) + 2-oxoglutarate  (intracellular)
   Genes: MetaCyc_GH0P_1998_MONOMER

11. N-Succinyl-LL-2,6-diaminoheptanedioate amidohydrolase (MNXR4792_i), EC 3.5.1.18
   succinate(2-) + (2S,6S)-2,6-diaminopimelic acid dizwitterion <=> N-(3-carboxylatopropionyl)-LL-2,6-diaminopimelate(2-) + H2O  (intracellular)
   Genes: SPSINT_1518 or SPSINT_2403 or MetaCyc_GH0P_244_MONOMER or MetaCyc_GH0P_2068_MONOMER

12. N6-Acetyl-LL-2,6-diaminoheptanedioate amidohydrolase (MNXR6536_i), EC 3.5.1.47
   acetate + (2S,6S)-2,6-diaminopimelic acid dizwitterion <=> N-acetyl-LL-2,6-diaminopimelate(1-) + H2O  (intracellular)
   Genes: MetaCyc_GH0P_1133_MONOMER

13. R04336 (MNXR15641_i), EC 3.5.99.-
   H(+) + H2O + (S)-2,3,4,5-tetrahydrodipicolinate(2-) <=> (S)-2-amino-6-oxopimelate  (intracellular)

14. L-aspartate-4-semialdehyde hydro-lyase [adding pyruvate and cyclizing; (2S,4S)-4-hydroxy-2,3,4,5-tetrahydrodipicolinate-forming] (MNXR61396_i), EC 4.3.3.-, 4.3.3.7
   pyruvate + L-aspartate 4-semialdehyde <=> H(+) + H2O + (4S)-4-hydroxy-2,3,4,5-tetrahydro-(2S)-dipicolinate  (intracellular)
   Genes: SPSINT_1105 or MetaCyc_GH0P_1130_MONOMER

15. UDP-N-acetylmuramoyl-L-alanyl-D-glutamyl-meso-2,6-diaminoheptanedioate:D-alanyl-D-alanine ligase(ADP-forming) (MNXR5251_i), EC 6.3.2.10, 6.3.2.15
   H(+) + UDP-N-acetylmuramoyl-L-alanyl-D-glutamyl-6-carboxy-L-lysyl-D-alanyl-D-alanine + ADP + phosphate <=> UDP-N-acetylmuramoyl-L-alanyl-D-gamma-glutamyl-meso-2,6-diaminoheptanedioate(4-) + ATP + D-alanyl-D-alanine  (intracellular)
   Genes: SPSINT_1742 or MetaCyc_GH0P_1810_MONOMER

16. UDP-N-acetylmuramoyl-L-alanyl-D-glutamate:(L)-meso-2,6-diaminoheptanedioate gamma-ligase (ADP-forming) (MNXR5186_i), EC 6.3.2.13
   H(+) + UDP-N-acetylmuramoyl-L-alanyl-D-gamma-glutamyl-meso-2,6-diaminoheptanedioate(4-) + ADP + phosphate <=> ATP + meso-2,6-diaminopimelic acid dizwitterion + UDP-N-acetylmuramoyl-L-alanyl-D-glutamate(4-)  (intracellular)
   Genes: MetaCyc_GH0P_736_MONOMER

17. meso-2,6-diaminoheptanedioate carboxy-lyase (L-lysine-forming) (MNXR1430_i), EC 4.1.1.20
   H(+) + meso-2,6-diaminopimelic acid dizwitterion <=> CO(2) + L-lysinium(1+)  (intracellular)
   Genes: SPSINT_0341 or SPSINT_1110 or MetaCyc_GH0P_1135_MONOMER

18. LL-2,6-Diaminoheptanedioate 2-epimerase (MNXR1432_i), EC 5.1.1.7
   (2S,6S)-2,6-diaminopimelic acid dizwitterion <=> meso-2,6-diaminopimelic acid dizwitterion  (intracellular)
   Genes: MetaCyc_GH0P_76_MONOMER or MetaCyc_GH0P_1134_MONOMER

19. 2-Hydroxybutane-1,2,4-tricarboxylate hydro-lyase (MNXR3441_i), EC 4.2.1.114, 4.2.1.36, 4.2.1.79
   H2O + but-1-ene-1,2,4-tricarboxylate <=> (2R)-homocitrate  (intracellular)
   Genes: SPSINT_1079